SRR9220458.asm1 (Gibbons-Lab/2021_microbiome_course_data): Nucleotides
Organism: an organism or community that the file does not name
5 reactions and 4 genes.
The model file names no subsystems; reactions are grouped by the subsystem or pathway that their identifiers have in BiGG, VMH, KEGG or MetaCyc, so a group may be only a fragment of its pathway.

1. Adenylate kinase (d form) (ADKd)
   DAMP + DATP <=> 2 DADP  (cytosol)
   Genes: k141_638_28
   MetaNetX MNXR95454

2. ADPglucose diphosphatase (ADPGLC), EC 3.6.1.13, 3.6.1.21, 3.6.1.9
   ADPglucose + H2O => AMP + D-Glucose 1-phosphate + 2 H+  (cytosol)
   Genes: k141_107_3
   KEGG R00951; MetaNetX MNXR95478

3. Adenylate kinase (CPK1)
   CMP + CTP <=> 2 CDP  (cytosol)
   Genes: k141_638_28
   MetaNetX MNXR96876

4. Adenylate kinase (CYTK2_1)
   CTP + DCMP <=> CDP + DCDP  (cytosol)
   Genes: k141_638_28
   MetaNetX MNXR97054

5. Sulfate adenylyltransferase (SADT), EC 2.7.7.4
   ATP + H+ + Sulfate => Adenosine 5'-phosphosulfate + Diphosphate  (cytosol)
   Genes: k141_491_10 and k141_491_9
   Rhea 18133, 18134; KEGG R00529; MetaNetX MNXR104240

Genes: k141_638_28, k141_107_3, k141_491_10, k141_491_9